One subsystem of AGORA2 Klebsiella pneumoniae UHKPC24, a genome-scale metabolic model of Klebsiella pneumoniae UHKPC24, version 2.01: 10 reactions and 9 genes.
Reactions are grouped by the subsystem they have in other AGORA2 strains.

1. UDP-apiose:apigenin 7-O-beta-D-glucoside 2-O-beta-D-apiofuranosyltransferase
   Apigenin 7-O-beta-D-glucoside + UDP-apiose <=> Apigenin 7-O-[beta-D-apiosyl-(1->2)-beta-D-glucoside] + proton + UDP  (cytoplasm)
   Genes: HK35_RS19105

2. arabinotriose arabinosidase, periplasmatic
   Arabinotriose + 2 Water => 3 L-arabinose  (periplasm)

3. ATP:L-arabinose 1-phosphotransferase
   L-arabinose + ATP <=> ADP + beta-L-Arabinose 1-phosphate  (cytoplasm)
   Genes: WP_002882885.1 or HK35_RS24150

4. a-galactosidase (stachyose), EC 3.2.1.22
   Water + Stachyose <=> D-Galactose + Raffinose  (cytoplasm)
   Genes: HK35_RS17330 or HK35_RS24100 or WP_004151861.1

5. Raffinose galactohydrolase, EC 3.2.1.22
   Water + Raffinose => D-Galactose + Sucrose  (cytoplasm)
   Genes: WP_004151861.1 or HK35_RS17330 or HK35_RS24100

6. sucrose hydrolyzing enzyme, EC 3.2.1.26
   Water + Sucrose => D-Fructose + D-glucose  (cytoplasm)

7. raffinose hydrolyzing enzyme, EC 3.2.1.26
   Water + Raffinose => D-Fructose + Melibiose  (cytoplasm)

8. a-galactosidase (melibiose), EC 3.2.1.22
   Water + Melibiose => D-Galactose + D-glucose  (cytoplasm)
   Genes: HK35_RS24100 or HK35_RS17330 or WP_004151861.1

9. Vicianin hydrolase
   Benzaldehyde cyanohydrin + Vicianose <=> Water + (R)-Vicianin  (cytoplasm)
   Genes: HK35_RS09015 or HK35_RS15015 or HK35_RS10070

10. Xylotetraose degradation
   4 Water + Xylooligosaccharide, xylotetraose => 4 aldehydo-D-xylose  (cytoplasm)

Subsystem: Plant polysaccharide degradation